A KEGG organism pathway
Organism: Bordetella bronchiseptica 253 (Prokaryotes > Bacteria > Betaproteobacteria > Bordetella)
Projected from a reference pathway through KEGG orthologs, so not all of it need apply to this organism.

[Reactions]
* 1-Acyl-sn-glycerol 3-phosphate => Phosphatidate. Phosphatidate + CoA <=> 1-Acyl-sn-glycerol 3-phosphate + Acyl-CoA (R02241, EC 2.3.1.51). Catalysed by 1-acyl-sn-glycerol-3-phosphate acyltransferase: BN112_4311, BN112_4021.
* Glycerol => sn-Glycerol 3-phosphate. ATP + Glycerol <=> ADP + sn-Glycerol 3-phosphate (R00847, EC 2.7.1.30). Catalysed by glycerol kinase: glpK (BN112_3980).
* Acyl phosphate + sn-Glycerol 3-phosphate => 1-Acyl-sn-glycerol 3-phosphate. Acyl phosphate + sn-Glycerol 3-phosphate <=> 1-Acyl-sn-glycerol 3-phosphate + Orthophosphate (R12241, EC 2.3.1.275). Catalysed by acyl phosphate:glycerol-3-phosphate acyltransferase: BN112_0823.
* 1,2-Diacyl-sn-glycerol => Phosphatidate. ATP + 1,2-Diacyl-sn-glycerol <=> ADP + Phosphatidate (R02240, EC 2.7.1.107). Catalysed by diacylglycerol kinase (ATP): dgkA (BN112_2484).
* 1,2-Diacyl-sn-glycerol => 1,2-Diacyl-3-alpha-D-glucosyl-sn-glycerol. UDP-glucose + 1,2-Diacyl-sn-glycerol <=> UDP + 1,2-Diacyl-3-alpha-D-glucosyl-sn-glycerol (R10850, EC 2.4.1.337). Catalysed by 1,2-diacylglycerol 3-alpha-glucosyltransferase/glucuronosyltransferase: BN112_3217.
* D-Glyceraldehyde <=> D-Glycerate. D-Glyceraldehyde + NAD+ + H2O <=> D-Glycerate + NADH + H+ (R01752, EC 1.2.1.3). Catalysed by aldehyde dehydrogenase (NAD+): BN112_2691, BN112_3460, BN112_2788.
* D-Glycerate => 2-Phospho-D-glycerate. D-Glycerate + ATP <=> 2-Phospho-D-glycerate + ADP (R08572, EC 2.7.1.165). Catalysed by glycerate 2-kinase: garK (BN112_4304).
* Acyl-[acyl-carrier protein] => Acyl phosphate. Acyl-[acyl-carrier protein] + Orthophosphate <=> Acyl phosphate + Acyl-carrier protein (R12240, EC 2.3.1.274). Catalysed by phosphate acyltransferase: BN112_4656.

The pathway described above: Glycerolipid metabolism - Bordetella bronchiseptica 253
KEGG pathway bbh00561
Class: Metabolism > Lipid metabolism
